Pathway: Aminoacyl-tRNA biosynthesis - Synechococcus elongatus UTEX 2973
KEGG pathway syu00970
Organism: Synechococcus elongatus UTEX 2973 (Prokaryotes > Bacteria > Cyanobacteriota > Synechococcus)
The steps and any description are KEGG's general ones. This genome's genes are matched to them by orthology.
Class: Genetic Information Processing > Translation

Reactions
- L-Tyrosine => L-Tyrosyl-tRNA(Tyr). ATP + L-Tyrosine + tRNA(Tyr) <=> AMP + Diphosphate + L-Tyrosyl-tRNA(Tyr) (R02918, EC 6.1.1.1). Catalysed by tyrosyl-tRNA synthetase: M744_03355.
- L-Alanine => L-Alanyl-tRNA. ATP + L-Alanine + tRNA(Ala) <=> AMP + Diphosphate + L-Alanyl-tRNA (R03038, EC 6.1.1.7). Catalysed by alanyl-tRNA synthetase: M744_12360.
- L-Arginine => L-Arginyl-tRNA(Arg). ATP + L-Arginine + tRNA(Arg) <=> AMP + Diphosphate + L-Arginyl-tRNA(Arg) (R03646, EC 6.1.1.19). Catalysed by arginyl-tRNA synthetase: M744_08930.
- L-Asparagine => L-Asparaginyl-tRNA(Asn). ATP + L-Asparagine + tRNA(Asn) <=> AMP + Diphosphate + L-Asparaginyl-tRNA(Asn) (R03648, EC 6.1.1.22). Catalysed by asparaginyl-tRNA synthetase: M744_12600.
- L-Asparaginyl-tRNA(Asn) => L-Aspartyl-tRNA(Asn). L-Asparaginyl-tRNA(Asn) + L-Glutamate + Orthophosphate + ADP <=> L-Aspartyl-tRNA(Asn) + L-Glutamine + ATP + H2O (R04212, EC 6.3.5.6). Catalysed by aspartyl-tRNA(Asn)/glutamyl-tRNA(Gln) amidotransferase subunit A: gatA (M744_05790); aspartyl-tRNA(Asn)/glutamyl-tRNA(Gln) amidotransferase subunit B: M744_02485; aspartyl-tRNA(Asn)/glutamyl-tRNA(Gln) amidotransferase subunit C: M744_04675.
- L-Cysteine => L-Cysteinyl-tRNA(Cys). ATP + L-Cysteine + tRNA(Cys) <=> AMP + Diphosphate + L-Cysteinyl-tRNA(Cys) (R03650, EC 6.1.1.16). Catalysed by cysteinyl-tRNA synthetase: M744_08175.
- Glutaminyl-tRNA => L-Glutamyl-tRNA(Gln). Glutaminyl-tRNA + L-Glutamate + Orthophosphate + ADP <=> L-Glutamyl-tRNA(Gln) + L-Glutamine + ATP + H2O (R03905, EC 6.3.5.7). Catalysed by aspartyl-tRNA(Asn)/glutamyl-tRNA(Gln) amidotransferase subunit A: gatA; aspartyl-tRNA(Asn)/glutamyl-tRNA(Gln) amidotransferase subunit B: M744_02485; aspartyl-tRNA(Asn)/glutamyl-tRNA(Gln) amidotransferase subunit C: M744_04675.
- Glycine => Glycyl-tRNA(Gly). ATP + Glycine + tRNA(Gly) <=> AMP + Diphosphate + Glycyl-tRNA(Gly) (R03654, EC 6.1.1.14). Catalysed by glycyl-tRNA synthetase alpha chain: M744_03945; glycyl-tRNA synthetase beta chain: M744_03005.
- L-Histidine => L-Histidyl-tRNA(His). ATP + L-Histidine + tRNA(His) <=> AMP + Diphosphate + L-Histidyl-tRNA(His) (R03655, EC 6.1.1.21). Catalysed by histidyl-tRNA synthetase: M744_05000.
- L-Isoleucine => L-Isoleucyl-tRNA(Ile). ATP + L-Isoleucine + tRNA(Ile) <=> AMP + Diphosphate + L-Isoleucyl-tRNA(Ile) (R03656, EC 6.1.1.5). Catalysed by isoleucyl-tRNA synthetase: M744_04060.
- L-Leucine => L-Leucyl-tRNA. ATP + L-Leucine + tRNA(Leu) <=> AMP + Diphosphate + L-Leucyl-tRNA (R03657, EC 6.1.1.4). Catalysed by leucyl-tRNA synthetase: M744_06825.
- L-Lysine => L-Lysyl-tRNA. ATP + L-Lysine + tRNA(Lys) <=> AMP + Diphosphate + L-Lysyl-tRNA (R03658, EC 6.1.1.6). Catalysed by lysyl-tRNA synthetase, class II: M744_04170.
- L-Methionine => L-Methionyl-tRNA. ATP + L-Methionine + tRNA(Met) <=> AMP + Diphosphate + L-Methionyl-tRNA (R03659, EC 6.1.1.10). Catalysed by methionyl-tRNA synthetase: M744_10950.
- L-Methionyl-tRNA + 10-Formyltetrahydrofolate <=> Tetrahydrofolate + N-Formylmethionyl-tRNA (R03940, EC 2.1.2.9). Catalysed by methionyl-tRNA formyltransferase: M744_05830.
- L-Phenylalanine => L-Phenylalanyl-tRNA(Phe). ATP + L-Phenylalanine + tRNA(Phe) <=> AMP + Diphosphate + L-Phenylalanyl-tRNA(Phe) (R03660, EC 6.1.1.20). Catalysed by phenylalanyl-tRNA synthetase alpha chain: M744_06070; phenylalanyl-tRNA synthetase beta chain: M744_10160.
- L-Proline => L-Prolyl-tRNA(Pro). ATP + L-Proline + tRNA(Pro) <=> AMP + Diphosphate + L-Prolyl-tRNA(Pro) (R03661, EC 6.1.1.15). Catalysed by prolyl-tRNA synthetase: M744_06625.
- L-Serine => L-Seryl-tRNA(Ser). ATP + L-Serine + tRNA(Ser) <=> AMP + Diphosphate + L-Seryl-tRNA(Ser) (R03662, EC 6.1.1.11). Catalysed by seryl-tRNA synthetase: M744_00720.
- L-Threonine => L-Threonyl-tRNA(Thr). ATP + L-Threonine + tRNA(Thr) <=> AMP + Diphosphate + L-Threonyl-tRNA(Thr) (R03663, EC 6.1.1.3). Catalysed by threonyl-tRNA synthetase: M744_03140.
- L-Tryptophan => L-Tryptophanyl-tRNA(Trp). ATP + L-Tryptophan + tRNA(Trp) <=> AMP + Diphosphate + L-Tryptophanyl-tRNA(Trp) (R03664, EC 6.1.1.2). Catalysed by tryptophanyl-tRNA synthetase: M744_10085.
- L-Valine => L-Valyl-tRNA(Val). ATP + L-Valine + tRNA(Val) <=> AMP + Diphosphate + L-Valyl-tRNA(Val) (R03665, EC 6.1.1.9). Catalysed by valyl-tRNA synthetase: M744_13920.
- L-Aspartate => L-Aspartyl-tRNA(Asp). tRNA(Asp) + L-Aspartate + ATP <=> L-Aspartyl-tRNA(Asp) + Diphosphate + AMP (R05577, EC 6.1.1.12). Catalysed by aspartyl-tRNA synthetase: M744_10055.
- L-Glutamate => L-Glutamyl-tRNA(Glu). tRNA(Glu) + L-Glutamate + ATP <=> L-Glutamyl-tRNA(Glu) + Diphosphate + AMP (R05578, EC 6.1.1.17). Catalysed by glutamyl-tRNA synthetase: M744_04295.
- L-Serine => L-Seryl-tRNA(Sec). ATP + L-Serine + tRNA(Sec) <=> AMP + Diphosphate + L-Seryl-tRNA(Sec) (R08218, EC 6.1.1.11). Catalysed by seryl-tRNA synthetase: M744_00720.

Other genes on the map
- M744_03645: tRNA-Ala [K14218]
- M744_01565: tRNA-Ala [K14218]
- M744_03315: tRNA-Ala [K14218]
- M744_13935: tRNA-Ala [K14218]
- M744_04935: tRNA-Arg [K14219]
- M744_04740: tRNA-Arg [K14219]
- M744_00800: tRNA-Arg [K14219]
- M744_05070: tRNA-Arg [K14219]
- M744_02640: tRNA-Asn [K14220]
- M744_03505: tRNA-Asp [K14221]
- M744_02450: tRNA-Cys [K14222]
- M744_02465: tRNA-Cys [K14222]
- M744_13700: tRNA-Gln [K14223]
- M744_05805: tRNA-Glu [K14224]
- M744_00075: tRNA-Gly [K14225]
- M744_05120: tRNA-Gly [K14225]
- M744_08860: tRNA-Gly [K14225]
- M744_04425: tRNA-His [K14226]
- M744_03310: tRNA-Ile [K14227]
- M744_13940: tRNA-Ile [K14227]
- M744_04050: tRNA-Leu [K14228]
- M744_09705: tRNA-Leu [K14228]
- M744_13200: tRNA-Leu [K14228]
- M744_13210: tRNA-Leu [K14228]
- M744_09360: tRNA-Lys [K14229]
- M744_02225: tRNA-Met [K14230]
- M744_03205: tRNA-Met [K14230]
- M744_13850: tRNA-Met [K14230]
- M744_04225: tRNA-Phe [K14231]
- M744_10905: tRNA-Pro [K14232]
- M744_10935: tRNA-Pro [K14232]
- M744_01950: tRNA-Pro [K14232]
- M744_03935: tRNA-Ser [K14233]
- M744_03275: tRNA-Ser [K14233]
- M744_05340: tRNA-Ser [K14233]
- M744_06665: tRNA-Ser [K14233]
- M744_06320: tRNA-Thr [K14234]
- M744_12140: tRNA-Thr [K14234]
- M744_12240: tRNA-Thr [K14234]
- M744_03510: tRNA-Trp [K14235]
- M744_12145: tRNA-Tyr [K14236]
- M744_10510: tRNA-Val [K14237]
- M744_08535: tRNA-Val [K14237]
- M744_13405: tRNA-Val [K14237]
